One subsystem of AGORA2 Micrococcus luteus NCTC 2665, a genome-scale metabolic model of Micrococcus luteus NCTC 2665, version 2.01: 12 reactions and 19 genes.
Reactions are grouped by the subsystem they have in other AGORA2 strains.

- 2-Hydroxybutyrate + Nicotinamide adenine dinucleotide <=> 2-Oxobutanoate + proton + Nicotinamide adenine dinucleotide - reduced in the cytoplasm. 2-Hydroxybutyrate:NAD+ Oxidoreductase (EC 1.1.1.27), encoded by g.1629.peg.1684.
- Acetoacetate + ATP + Coenzyme A => Acetoacetyl-CoA + AMP + Diphosphate in the cytoplasm. Acetoacetyl Coenzyme A:Acetate Coa-Transferase (EC 6.2.1.16), encoded by g.1629.peg.182 or ((g.1629.peg.1502 or g.1629.peg.182 or g.1629.peg.817 or g.1629.peg.871 or g.1629.peg.1571 or g.1629.peg.2041) and unknown gene).
- Coenzyme A + 3-oxopropanoate + Nicotinamide adenine dinucleotide phosphate <=> proton + Malonyl-CoA + Nicotinamide adenine dinucleotide phosphate - reduced in the cytoplasm. 3-Oxopropanoate:NADP+ oxidoreductase (decarboxylating, CoA-acetylating), encoded by g.1629.peg.165.
- Malonyl-CoA + Pyruvate <=> Acetyl-CoA + Oxaloacetate in the cytoplasm. Malonyl CoA pyruvate carboxytransferase, encoded by g.1629.peg.648.
- Water + Oxaloacetate + Propanoyl-CoA => 2-methylcitrate(3-) + Coenzyme A + proton in the cytoplasm. 2-Methylcitrate Synthase (EC 2.3.3.5), encoded by g.1629.peg.535 or g.1629.peg.761.
- 2-methylcitrate(3-) => (Z)-but-2-ene-1,2,3-tricarboxylate + Water in the cytoplasm. 2-methylcitrate dehydratase (EC 4.2.1.79), encoded by g.1629.peg.603.
- (Z)-but-2-ene-1,2,3-tricarboxylate + Water => (2S,3R)-3-hydroxybutane-1,2,3-tricarboxylate in the cytoplasm. 2-methylisocitrate dehydratase (EC 4.2.1.99), no gene assigned.
- (2S,3R)-3-hydroxybutane-1,2,3-tricarboxylate <=> Pyruvate + Succinate in the cytoplasm. methylisocitrate lyase (EC 4.1.3.30), encoded by g.1629.peg.282.
- (S)-methylmalonyl-CoA(5-) + Pyruvate <=> Oxaloacetate + Propanoyl-CoA in the cytoplasm. S 2 Methyl 3 oxopropanoyl CoA pyruvate carboxyltransferase, encoded by g.1629.peg.648.
- hydrogenphosphate + Propanoyl-CoA => Coenzyme A + Propanoyl phosphate in the cytoplasm. Phosphate acetyltransferase (EC 2.3.1.8), encoded by g.1629.peg.814.
- ADP + Propanoyl phosphate <=> ATP + Propionate in the cytoplasm. Propionate kinase (EC 2.7.2.1), encoded by g.1629.peg.707.
- ATP + Coenzyme A + Propionate => ADP + hydrogenphosphate + Propanoyl-CoA in the cytoplasm. Acetate Coenzyme A Ligase (ADP-Forming) (EC 6.2.1.13), encoded by (g.1629.peg.225 or g.1629.peg.410 or g.1629.peg.1904 or g.1629.peg.1582) and unknown gene.

Subsystem: Propanoate metabolism